Glycerolipid metabolism in Bifidobacterium animalis subsp. lactis (strain V9)
Subsystem of Path2Models BMID000000140415, a genome-scale metabolic model of Bifidobacterium animalis subsp. lactis (strain V9). It holds 2 reactions and 3 genes.
The model assigns no subsystems; reactions are grouped by the KEGG pathway of their KEGG reaction, so a group may be only a fragment of its pathway. Arrows are two-way because the pipeline did not curate directions.

reaction | equation | compartment | EC | gene rule | PMID
acyl-CoA:1-acyl-sn-glycerol-3-phosphate 2-O-acyltransferase | a 1,2-diacylglycerol-3-phosphate + CoA ⇌ 1-acyl-sn-glycerol 3-phosphate + acyl-CoA | intracellular | 2.3.1.51 | BalV_1067 | -
Digalactosyl-diacylglycerol galactohydrolase | 3-[alpha-D-galactosyl-(1->6)-beta-D-galactosyl]-1,2-diacyl-sn-glycerol + H2O ⇌ D-galactopyranose + 1,2-diacyl-3-beta-D-galactosyl-sn-glycerol | intracellular | 3.2.1.22 | BalV_1486 or BalV_1543 | -

Genes: BalV_1067, BalV_1486, BalV_1543